Path2Models BMID000000142659: Lysine degradation
Organism: Escherichia coli O83:H1 (strain NRG 857C / AIEC)
12 reactions and 17 genes.
The model assigns no subsystems; reactions are grouped by the KEGG pathway of their KEGG reaction, so a group may be only a fragment of its pathway. Arrows are two-way because the pipeline did not curate directions.

1. (S)-3-Hydroxybutanoyl-CoA:NAD+ oxidoreductase, EC 1.1.1.157, 1.1.1.211, 1.1.1.35
   H(+) + NADH(2-) + acetoacetyl-CoA(4-) <=> (S)-3-hydroxybutanoyl-CoA(4-) + NAD(+)  (intracellular)
   Genes: NRG857_11850 or NRG857_19200

2. (S)-3-Hydroxybutanoyl-CoA hydro-lyase, EC 4.2.1.-, 4.2.1.116, 4.2.1.17, 4.2.1.55
   H2O + crotonoyl-CoA(4-) <=> (S)-3-hydroxybutanoyl-CoA(4-)  (intracellular)
   Genes: NRG857_11850 or NRG857_19200 or MetaCyc_GI9V_4357_MONOMER

3. Butanoyl-CoA:(acceptor) 2,3-oxidoreductase, EC 1.3.1.44, 1.3.8.1, 1.3.99.2
   H(+) + NADH(2-) + crotonoyl-CoA(4-) <=> butanoyl-CoA + NAD(+)  (intracellular)
   Genes: NRG857_01220

4. Acetyl-CoA:acetyl-CoA C-acetyltransferase, EC 2.3.1.16, 2.3.1.9
   CoA + acetoacetyl-CoA(4-) <=> 2 acetyl-CoA(4-)  (intracellular)
   Genes: NRG857_11285 or NRG857_14050

5. Acetyl-CoA:N6-hydroxy-L-lysine 6-acetyltransferase, EC 2.3.1.102
   CoA + N(6)-acetyl-N(6)-hydroxy-L-lysine zwitterion <=> acetyl-CoA(4-) + N(6)-hydroxy-L-lysine zwitterion  (intracellular)
   Genes: NRG857_30239 or MetaCyc_GI9V_4658_MONOMER

6. L-lysine,NADPH:oxygen oxidoreductase (6-hydroxylating), EC 1.14.13.59
   H2O + N(6)-hydroxy-L-lysine zwitterion + NADP(+) <=> dioxygen + NADPH + L-lysinium(1+)  (intracellular)
   Genes: NRG857_30237 or MetaCyc_GI9V_4656_MONOMER

7. L-lysine carboxy-lyase (cadaverine-forming), EC 4.1.1.18
   H(+) + L-lysinium(1+) <=> CO(2) + cadaverine  (intracellular)
   Genes: MetaCyc_GI9V_4220_MONOMER

8. 2-Oxoadipate:lipoamde 2-oxidoreductase(decarboxylating and acceptor-succinylating), EC 1.2.4.2
   2 H(+) + 2-oxoadipate(2-) + Enzyme N6-(lipoyl)lysine <=> CO(2) + [Dihydrolipoyllysine-residue succinyltransferase] S-glutaryldihydrolipoyllysine  (intracellular)
   Genes: NRG857_03230 or NRG857_20255

9. Glutaryl-CoA:dihydrolipoamide S-succinyltransferase, EC 2.3.1.61
   dihydrolipoylprotein + glutaryl-CoA(5-) <=> CoA + [Dihydrolipoyllysine-residue succinyltransferase] S-glutaryldihydrolipoyllysine  (intracellular)
   Genes: NRG857_03235 or NRG857_20260

10. lysine racemase, EC 5.1.1.5, 5.1.1.9
   L-lysinium(1+) <=> D-lysinium(1+)  (intracellular)

11. N2-citryl-N6-acetyl-N6-hydroxy-L-lysine:N6-acetyl-N6-hydroxy-L-lysine ligase (AMP-forming), EC 6.3.2.39
   H(+) + diphosphate(3-) + AMP + aerobactin <=> N(6)-acetyl-N(6)-hydroxy-L-lysine zwitterion + ATP + N(2)-citryl-N(6)-acetyl-N(6)-hydroxylysine  (intracellular)
   Genes: NRG857_30238

12. citrate:N6-acetyl-N6-hydroxy-L-lysine ligase (AMP-forming), EC 6.3.2.38
   H(+) + diphosphate(3-) + AMP + N(2)-citryl-N(6)-acetyl-N(6)-hydroxylysine <=> citrate + N(6)-acetyl-N(6)-hydroxy-L-lysine zwitterion + ATP  (intracellular)
   Genes: NRG857_30241